Cardiolipin Biosynthesis CL(a-13:0/i-16:0/a-15:0/i-13:0)[rac] (SMP0439486)

Organism: Homo sapiens
Category: Metabolite Pathway / Metabolic

Description
Cardiolipin (CL) is an important component of the inner mitochondrial membrane where it constitutes about 20% of the total lipid composition. It is essential for the optimal function of numerous enzymes that are involved in mitochondrial energy metabolism (Wikipedia). Cardiolipin biosynthesis occurs mainly in the mitochondria, but there also exists an alternative synthesis route for CDP-diacylglycerol that takes place in the endoplasmic reticulum. This second route may supplement this pathway. All membrane-localized enzymes are coloured dark green in the image. First, dihydroxyacetone phosphate (or glycerone phosphate) from glycolysis is used by the cytosolic enzyme glycerol-3-phosphate dehydrogenase [NAD(+)] to synthesize sn-glycerol 3-phosphate. Second, the mitochondrial outer membrane enzyme glycerol-3-phosphate acyltransferase esterifies an acyl-group to the sn-1 position of sn-glycerol 3-phosphate to form 1-acyl-sn-glycerol 3-phosphate (lysophosphatidic acid or LPA). Third, the enzyme 1-acyl-sn-glycerol-3-phosphate acyltransferase converts LPA into phosphatidic acid (PA or 1,2-diacyl-sn-glycerol 3-phosphate) by esterifying an acyl-group to the sn-2 position of the glycerol backbone. PA is then transferred to the inner mitochondrial membrane to continue cardiolipin synthesis. Fourth, magnesium-dependent phosphatidate cytidylyltransferase catalyzes the conversion of PA into CDP-diacylglycerol. Fifth, CDP-diacylglycerol--glycerol-3-phosphate 3-phosphatidyltransferase synthesizes phosphatidylglycerophosphate (PGP). Sixth, phosphatidylglycerophosphatase and protein-tyrosine phosphatase dephosphorylates PGP to form phosphatidylglycerol (PG). Last, cardiolipin synthase catalyzes the synthesis of cardiolipin by transferring a phosphatidyl group from a second CDP-diacylglycerol to PG. It requires a divalent metal cation cofactor.

References
PMID 16678169, PMID 21173190, PMID 22409430, PMID 16460752, PMID 24549054, PMID 7772607, PMID 14702039, PMID 17974005